Escherichia coli str. K-12 substr. MG1655 (brsynth/rpExtractSink): seed:Stringent Response, (p)ppGpp metabolism/GDP to ppGpp
Organism: Escherichia coli K-12
3 reactions and 3 genes.
The model file names no subsystems; reactions are grouped by the subsystem or pathway that their identifiers have in BiGG, VMH, KEGG or MetaCyc, so a group may be only a fragment of its pathway.

reaction | equation | compartment | EC | gene rule | PMID
R226BBBB1 | ATP + GTP -> AMP + guanosine 3'-diphosphate 5'-triphosphate | cytoplasm | 2.7.6.5 | RELA_ECOLI | -
R4E465480 | guanosine 3'-diphosphate 5'-triphosphate + H2O -> H(+) + guanosine 3',5'-bis(diphosphate) + phosphate | cytoplasm | 3.6.1.11, 3.6.1.40 | GPPA_ECOLI | -
R30D13037 | guanosine 3',5'-bis(diphosphate) + H2O -> H(+) + diphosphate + GDP | cytoplasm | 3.1.7.2 | SPOT_ECOLI | -

Genes: RELA_ECOLI, SPOT_ECOLI, GPPA_ECOLI